Path2Models BMID000000141947: Peptidoglycan biosynthesis
Organism: Nocardiopsis dassonvillei (strain ATCC 23218 / DSM 43111 / IMRU 509 / JCM 7437 / NCTC 10488)
14 reactions and 16 genes.
The model assigns no subsystems; reactions are grouped by the KEGG pathway of their KEGG reaction, so a group may be only a fragment of its pathway. Arrows are two-way because the pipeline did not curate directions.

reaction | equation | compartment | EC | gene rule | PMID
MNXR5251_i: UDP-N-acetylmuramoyl-L-alanyl-D-glutamyl-meso-2,6-diaminoheptanedioate:D-alanyl-D-alanine ligase(ADP-forming) | H(+) + UDP-N-acetylmuramoyl-L-alanyl-D-glutamyl-6-carboxy-L-lysyl-D-alanyl-D-alanine + ADP + phosphate <-> UDP-N-acetylmuramoyl-L-alanyl-D-gamma-glutamyl-meso-2,6-diaminoheptanedioate(4-) + ATP + D-alanyl-D-alanine | intracellular | 6.3.2.10, 6.3.2.15 | Ndas_0893 or Ndas_1323 or Ndas_1793 | -
MNXR614_i: D-alanine:D-alanine ligase (ADP-forming) | H(+) + D-alanyl-D-alanine + ADP + phosphate <-> 2 D-alanine zwitterion + ATP | intracellular | 6.3.2.4 | Ndas_0192 or Ndas_2236 or Ndas_5376 | -
MNXR56012_i: UDP-N-acetylmuramoyl-L-alanyl-D-glutamyl-L-lysine:alanyl-D-alanine ligase (ADP-forming) | H(+) + ADP + UDP-N-acetyl-alpha-D-muramoyl-L-alanyl-gamma-D-glutamyl-L-lysyl-D-alanyl-D-alanine + phosphate <-> ATP + D-alanyl-D-alanine + UDP-N-acetylmuramoyl-L-alanyl-D-gamma-glutamyl-L-lysine(3-) | intracellular | 6.3.2.10 | Ndas_0893 or Ndas_1323 or Ndas_1793 | -
MNXR5186_i: UDP-N-acetylmuramoyl-L-alanyl-D-glutamate:(L)-meso-2,6-diaminoheptanedioate gamma-ligase (ADP-forming) | H(+) + UDP-N-acetylmuramoyl-L-alanyl-D-gamma-glutamyl-meso-2,6-diaminoheptanedioate(4-) + ADP + phosphate <-> ATP + meso-2,6-diaminopimelic acid dizwitterion + UDP-N-acetylmuramoyl-L-alanyl-D-glutamate(4-) | intracellular | 6.3.2.13 | Ndas_0892 or Ndas_2979 | -
MNXR5205_i: UDP-N-acetylmuramoyl-L-alanine:D-glutamate ligase(ADP-forming) | H(+) + ADP + phosphate + UDP-N-acetylmuramoyl-L-alanyl-D-glutamate(4-) <-> UDP-N-acetylmuramoyl-L-alaninate(3-) + ATP + D-glutamate | intracellular | 6.3.2.9 | Ndas_0895 | -
MNXR55986_i: UDP-N-acetylmuramate:L-alanine ligase (ADP-forming) | H(+) + UDP-N-acetylmuramoyl-L-alaninate(3-) + ADP + phosphate <-> ATP + L-alanine zwitterion + UDP-N-acetyl-alpha-D-muramate | intracellular | 6.3.2.8 | Ndas_0898 | -
MNXR56251_i: UDP-N-acetylmuramate:NADP+ oxidoreductase | H(+) + NADH(2-) + UDP-N-acetyl-3-O-(1-carboxylatovinyl)-alpha-D-glucosamine <-> UDP-N-acetyl-alpha-D-muramate + NAD(+) | intracellular | 1.1.1.158 | Ndas_5104 | -
MNXR55988_i: UDP-N-acetylmuramate:NADP+ oxidoreductase | H(+) + UDP-N-acetyl-3-O-(1-carboxylatovinyl)-alpha-D-glucosamine + NADPH <-> NADP(+) + UDP-N-acetyl-alpha-D-muramate | intracellular | 1.1.1.158 | Ndas_5104 | -
MNXR55984_i: UDP-N-acetyl-D-glucosamine:N-acetyl-alpha-D-muramyl(oyl-L-Ala-gamma-D-Glu-L-Lys-D-Ala-D-Ala)-diphosphoundecaprenol 4-beta-N-acetylglucosaminlytransferase | H(+) + undecaprenyldiphosphonato-N-acetyl-(N-acetylglucosaminyl)muramoyl-L-alanyl-gamma-D-glutamyl-L-lysyl-D-alanyl-D-alanine + UDP <-> undecaprenyldiphosphonato-N-acetylmuramoyl-L-alanyl-D-gamma-glutamyl-L-lysyl-D-alanyl-D-alanine + UDP-N-acetyl-alpha-D-glucosamine(2-) | intracellular | 2.4.1.227 | Ndas_0897 or Ndas_1807 | -
MNXR59903_i: UDPMurAc(oyl-L-Ala-D-gamma-Glu-L-Lys-D-Ala-D-Ala):undecaprenyl-phosphate phospho-N-acetylmuramoyl-pentapeptide-transferase | undecaprenyldiphosphonato-N-acetylmuramoyl-L-alanyl-D-gamma-glutamyl-L-lysyl-D-alanyl-D-alanine + UMP(2-) <-> UDP-N-acetyl-alpha-D-muramoyl-L-alanyl-gamma-D-glutamyl-L-lysyl-D-alanyl-D-alanine + ditrans,octacis-undecaprenyl phosphate | intracellular | 2.7.8.13 | Ndas_0894 | -
MNXR36199_i: UDP-N-acetylmuramoyl-L-alanyl-gamma-D-glutamyl-meso-2,6-diaminopimeloyl-D-alanyl-D-alanine:undecaprenyl-phosphate phospho-N-acetylmuramoyl-pentapeptide-transferase | UDP-N-acetylmuramoyl-L-alanyl-D-glutamyl-6-carboxy-L-lysyl-D-alanyl-D-alanine + ditrans,octacis-undecaprenyl phosphate <-> N-acetylmuramoyl-L-alanyl-D-glutamyl-meso-2,6-diaminopimelyl-D-alanyl-D-alanine-diphosphoundecaprenol + UMP(2-) | intracellular | 2.7.8.13 | Ndas_0894 | -
MNXR55985_i: UDP-N-acetyl-D-glucosamine:undecaprenyl-diphospho-N-acetylmuramoyl-L-alanyl-gamma-D-glutamyl-meso-2,6-diaminopimeloyl-D-alanyl-D-alanine 4-beta-N-acetylglucosaminlytransferase | H(+) + N-acetylmuramoyl-L-alanyl-D-glutamyl-meso-2,6-diaminopimelyl-D-alanyl-D-alanine-diphosphoundecaprenyl-N-acetylglucosamine + UDP <-> N-acetylmuramoyl-L-alanyl-D-glutamyl-meso-2,6-diaminopimelyl-D-alanyl-D-alanine-diphosphoundecaprenol + UDP-N-acetyl-alpha-D-glucosamine(2-) | intracellular | 2.4.1.227 | Ndas_0897 or Ndas_1807 | -
MNXR55980_i: Phosphoenolpyruvate:UDP-N-acetyl-D-glucosamine 1-carboxyvinyl-transferase | UDP-N-acetyl-alpha-D-glucosamine(2-) + phosphoenolpyruvate <-> UDP-N-acetyl-3-O-(1-carboxylatovinyl)-alpha-D-glucosamine + phosphate | intracellular | 2.5.1.7 | Ndas_4638 | -
MNXR59664_i: [poly-N-acetyl-D-glucosaminyl-(1->4)-(N-acetyl-D-muramoylpentapeptide)]-diphosphoundecaprenol:[N-acetyl-D-glucosaminyl-(1->4)-N-acetyl-D-muramoylpentapeptide]-diphosphoundecaprenol polysaccharidetransferase | [GlcNAc-(1->4)-Mur2Ac(oyl-L-Ala-g-D-Glu-A2pm-D-Ala-D-Ala)]n-diphosphoundecaprenol + Undecaprenyl diphosphate <-> [GlcNAc-(1->4)-Mur2Ac(oyl-L-Ala-g-D-Glu-A2pm-D-Ala-D-Ala)]n-diphosphoundecaprenol + N-acetylmuramoyl-L-alanyl-D-glutamyl-meso-2,6-diaminopimelyl-D-alanyl-D-alanine-diphosphoundecaprenyl-N-acetylglucosamine | intracellular | 2.4.1.129 | Ndas_5248 | -